Arginine and proline metabolism in Laribacter hongkongensis HLHK9
Subsystem of KBase model GCF_000021025.1, a genome-scale metabolic model of Laribacter hongkongensis HLHK9. It holds 22 reactions and 22 genes.
The model file names no subsystems; reactions are grouped by the subsystem or pathway that their identifiers have in BiGG, VMH, KEGG or MetaCyc, so a group may be only a fragment of its pathway.

1. L-Arginine iminohydrolase, EC 3.5.3.6
   H2O + L-Arginine → NH3 + Citrulline  (cytosol)
   Genes: LHK_RS12440 and LHK_RS12465
   KEGG R00552

2. Proline dehydrogenase, EC 1.5.99.8
   FAD + L-Proline ⇌ FADH2 + 1-Pyrroline-5-carboxylate  (cytosol)
   Genes: LHK_RS08485

3. L-Proline:NADP+ 5-oxidoreductase, EC 1.5.1.2
   NADP + L-Proline ⇌ NADPH + 2 H+ + 1-Pyrroline-5-carboxylate  (cytosol)
   Genes: LHK_RS00160
   KEGG R01251

4. L-Proline:NAD+ 5-oxidoreductase, EC 1.5.1.2
   NAD + L-Proline ⇌ NADH + 2 H+ + 1-Pyrroline-5-carboxylate  (cytosol)
   Genes: LHK_RS00160
   KEGG R01248

5. L-arginine carboxy-lyase (agmatine-forming), EC 4.1.1.19
   L-Arginine + H+ → CO2 + Agmatine  (cytosol)
   Genes: LHK_RS06625 or LHK_RS04880
   KEGG R00566

6. Agmatine amidinohydrolase, EC 3.5.3.11
   H2O + Agmatine → Urea + Putrescine  (cytosol)
   Genes: LHK_RS05330
   KEGG R01157

7. succinyl-CoA:L-arginine N2-succinyltransferase, EC 2.3.1.109
   L-Arginine + Succinyl-CoA → CoA + H+ + N2-Succinyl-L-arginine  (cytosol)
   Genes: LHK_RS08705 and LHK_RS08710
   KEGG R00832

8. trans-4-Hydroxy-L-proline:(acceptor) oxidoreductase, EC 1.5.-.-
   FAD + trans-4-Hydroxy-L-proline ⇌ FADH2 + 3-Hydroxy-L-1-pyrroline-5-carboxylate  (cytosol)
   Genes: LHK_RS08485
   KEGG R03295

9. 4-Aminobutyraldehyde:NAD+ oxidoreductase, EC 1.2.1.3
   H2O + NADP + 4-Aminobutanal → NADPH + 2 H+ + GABA  (cytosol)
   Genes: LHK_RS10050
   KEGG R01986

10. 4-aminobutanal:NAD+ 1-oxidoreductase, EC 1.2.1.-, 1.2.1.19, 1.2.1.3
   H2O + NAD + 4-Aminobutanal → NADH + 2 H+ + GABA  (cytosol)
   Genes: LHK_RS10050
   KEGG R02549

11. N2-succinyl-L-ornithine:2-oxoglutarate 5-aminotransferase, EC 2.6.1.13, 2.6.1.81
   2-Oxoglutarate + N2-Succinyl-L-ornithine ⇌ L-Glutamate + N-Succinyl-L-glutamate 5-semialdehyde  (cytosol)
   Genes: LHK_RS08715
   KEGG R04217

12. ATP:L-glutamate 5-phosphotransferase, EC 2.7.2.11
   ATP + L-Glutamate ⇌ ADP + L-Glutamyl 5-phosphate  (cytosol)
   Genes: LHK_RS00265
   KEGG R00239

13. L-glutamate-5-semialdehyde:NADP+ 5-oxidoreductase (phosphorylating), EC 1.2.1.41
   NADPH + H+ + L-Glutamyl 5-phosphate → NADP + Phosphate + L-Glutamate5-semialdehyde  (cytosol)
   Genes: LHK_RS14705
   KEGG R03313

14. L-glutamate 5-semialdehyde dehydratase (spontaneous)
   L-Glutamate5-semialdehyde → H2O + H+ + 1-Pyrroline-5-carboxylate  (cytosol)
   KEGG R03314

15. L-Glutamate 5-semialdehyde:NAD+ oxidoreductase, EC 1.2.1.88, 1.5.1.12
   H2O + NAD + L-Glutamate5-semialdehyde → NADH + L-Glutamate + 2 H+  (cytosol)
   Genes: LHK_RS08485
   KEGG R00245

16. Acetyl-CoA:L-glutamate N-acetyltransferase, EC 2.3.1.1
   Acetyl-CoA + L-Glutamate → CoA + H+ + N-Acetyl-L-glutamate  (cytosol)
   Genes: LHK_RS04410 and LHK_RS10640 and LHK_RS12615 and LHK_RS12650
   KEGG R00259

17. N2-Acetyl-L-ornithine:L-glutamate N-acetyltransferase, EC 2.3.1.35
   L-Glutamate + N-Acetylornithine ⇌ Ornithine + N-Acetyl-L-glutamate  (cytosol)
   Genes: LHK_RS12650
   KEGG R02282

18. L-ornithine carboxy-lyase (putrescine-forming), EC 4.1.1.17
   Ornithine + H+ → CO2 + Putrescine  (cytosol)
   Genes: LHK_RS04880
   KEGG R00670

19. Carbamoyl-phosphate:L-ornithine carbamoyltransferase, EC 2.1.3.3
   Ornithine + Carbamoylphosphate → Phosphate + H+ + Citrulline  (cytosol)
   Genes: LHK_RS12460 and LHK_RS12435
   KEGG R01398

20. ATP:N-acetyl-L-glutamate 5-phosphotransferase, EC 2.7.2.8
   ATP + N-Acetyl-L-glutamate ⇌ ADP + n-acetylglutamyl-phosphate  (cytosol)
   Genes: LHK_RS12945 and LHK_RS10635
   KEGG R02649

21. N-acetyl-L-glutamate-5-semialdehyde:NADP+ 5-oxidoreductase (phosphrylating), EC 1.2.1.38
   NADPH + H+ + n-acetylglutamyl-phosphate → NADP + Phosphate + 2-Acetamido-5-oxopentanoate  (cytosol)
   Genes: LHK_RS04440
   KEGG R03443

22. L-Ornithine:2-oxo-acid aminotransferase, EC 2.6.1.13
   L-Glutamate + L-Glutamate5-semialdehyde → 2-Oxoglutarate + Ornithine  (cytosol)
   KEGG R00667